One subsystem of 1316413.3 (emmamglass/PATHGENN), a genome-scale metabolic model of Streptococcus salivarius: 21 reactions and 7 genes.
The model file names no subsystems; reactions are grouped by the subsystem or pathway that their identifiers have in BiGG, VMH, KEGG or MetaCyc, so a group may be only a fragment of its pathway.
Identifiers like ssah:HSISS4_01053 are KEGG genes, often of other species, which seem to stand in for this genome's matching genes.

reaction | equation | compartment | EC | gene rule | PMID
Trichloroethanol:NAD+ oxidoreductase | Chloral hydrate + NADH + H+ ⇌ Trichloroethanol + H2O + NAD | cytosol | 1.1.1.1 | ssah:HSISS4_01053 or btc:CT43_CH3435 or ste:STER_0949 or ene:ENT_01630 | -
glutathione-S-transferase | 2,3-Epoxyaflatoxin B1 + GSH ⇌ Aflatoxin B1exo-8,9-epoxide-GSH | cytosol | 2.5.1.18 | sar:SAR0971 or sjp:SJA_C1-19860 | -
1,1-Dichloroethylene-Epoxide:Glutathione S-(Chloroepoxyethyl)Transferase [2-(S-Glutathionyl)Acetyl-Chloride-Forming] | 2,2-Dichlorooxirane + GSH ⇌ 2-(S-Glutathionyl)acetyl chloride + Cl- + H+ | cytosol | 2.5.1.18 | sar:SAR0971 or sjp:SJA_C1-19860 | -
Trichloroethene:Glutathione S-(1,2-Dichlorovinyl)Transferase | TCE + GSH ⇌ DCVG + H+ + Cl- | cytosol | 2.5.1.18 | sar:SAR0971 or sjp:SJA_C1-19860 | -
2-(S-Glutathionyl)Acetyl-Chloride:Glutathione 2-(S-Glutathionyl)Acetyltransferase | GSH + 2-(S-Glutathionyl)acetyl chloride ⇌ 2-(S-Glutathionyl)acetyl glutathione + H+ + Cl- | cytosol | 2.5.1.18 | sar:SAR0971 or sjp:SJA_C1-19860 | -
Chloroacetyl-Chloride:Glutathione S-Chloroacetyltransferase | Chloroacetyl chloride + GSH ⇌ S-(2-Chloroacetyl)glutathione + H+ + Cl- | cytosol | 2.5.1.18 | sar:SAR0971 or sjp:SJA_C1-19860 | -
1-Nitro-5-Hydroxy-6-Glutathionyl-5,6-Dihydronaphthalene Glutathione-Lyase (Epoxide-Forming) | 1-Nitronaphthalene-5,6-oxide + GSH ⇌ 1-Nitro-5-hydroxy-6-glutathionyl-5,6-dihydronaphthalene | cytosol | 2.5.1.18 | sar:SAR0971 or sjp:SJA_C1-19860 | -
1-Nitro-7-Hydroxy-8-Glutathionyl-7,8-Dihydronaphthalene Glutathione-Lyase (Epoxide-Forming) | 1-Nitronaphthalene-7,8-oxide + GSH ⇌ 1-Nitro-7-hydroxy-8-glutathionyl-7,8-dihydronaphthalene | cytosol | 2.5.1.18 | sar:SAR0971 or sjp:SJA_C1-19860 | -
2,3-Dihydro-2-S-Glutathionyl-3-Hydroxy Bromobenzene Glutathione-Lyase (Epoxide-Forming) | Bromobenzene-2,3-oxide + GSH ⇌ 2,3-Dihydro-2-S-glutathionyl-3-hydroxy bromobenzene | cytosol | 2.5.1.18 | sar:SAR0971 or sjp:SJA_C1-19860 | -
7,8-dihydro-7-hydroxy-8-S-glutathionyl-benzo[a]pyrene hydrolase | Benzo[a]pyrene-cis-7,8-dihydrodiol + GSH ⇌ 7,8-Dihydro-7-hydroxy-8-S-glutathionyl-benzo[a]pyrene + H2O | cytosol | 2.5.1.18 | sar:SAR0971 or sjp:SJA_C1-19860 | -
(1S)-Hydroxy-(2S)-Glutathionyl-1,2-Dihydronaphthalene Glutathione-Lyase (Epoxide-Forming) | (1S,2R)-Naphthalene epoxide + GSH ⇌ (1S)-Hydroxy-(2S)-glutathionyl-1,2-dihydronaphthalene | cytosol | 2.5.1.18 | sar:SAR0971 or sjp:SJA_C1-19860 | -
S-(2,2-Dichloro-1-Hydroxy)Ethyl-Glutathione 2,2-Dichloroacetaldehyde-Lyase (Glutathione-Forming) | 2,2-Dichloroacetaldehyde + GSH ⇌ S-(2,2-Dichloro-1-hydroxy)ethyl glutathione | cytosol | 2.5.1.18 | sar:SAR0971 or sjp:SJA_C1-19860 | -
4,5-Dihydro-4-Hydroxy-5-S-Glutathionyl-Benzo[A]Pyrene Glutathione-Lyase (Epoxide-Forming) | Benzo[a]pyrene-4,5-oxide + GSH ⇌ 4,5-Dihydro-4-hydroxy-5-S-glutathionyl-benzo[a]pyrene | cytosol | 2.5.1.18 | sar:SAR0971 or sjp:SJA_C1-19860 | -
2-Bromoacetaldehyde:Glutathione S-(Formylmethyl)Transferase | 2-Bromoacetaldehyde + GSH ⇌ HBr + S-(Formylmethyl)glutathione + H+ | cytosol | 2.5.1.18 | sar:SAR0971 or sjp:SJA_C1-19860 | -
1,2-Dibromoethane:Glutathione Ethylenetransferase | 1,2-Dibromoethane + GSH ⇌ Glutathione episulfonium ion + H+ + 2 HBr | cytosol | 2.5.1.18 | sar:SAR0971 or sjp:SJA_C1-19860 | -
(1R)-Glutathionyl-(2R)-Hydroxy-1,2-Dihydronaphthalene Glutathione-Lyase (Epoxide-Forming) | GSH + (1S,2R)-Naphthalene epoxide ⇌ (1R)-Glutathionyl-(2R)-hydroxy-1,2-dihydronaphthalene | cytosol | 2.5.1.18 | sar:SAR0971 or sjp:SJA_C1-19860 | -
3,4-Dihydro-3-Hydroxy-4-S-Glutathionyl Bromobenzene Glutathione-Lyase (Epoxide-Forming) | Bromobenzene-3,4-oxide + GSH ⇌ 3,4-Dihydro-3-hydroxy-4-S-glutathionyl bromobenzene | cytosol | 2.5.1.18 | sar:SAR0971 or sjp:SJA_C1-19860 | -
1-Nitro-5-Glutathionyl-6-Hydroxy-5,6-Dihydronaphthalene Glutathione-Lyase (Epoxide-Forming) | GSH + 1-Nitronaphthalene-5,6-oxide ⇌ 1-Nitro-5-glutathionyl-6-hydroxy-5,6-dihydronaphthalene | cytosol | 2.5.1.18 | sar:SAR0971 or sjp:SJA_C1-19860 | -
(1R)-Hydroxy-(2R)-Glutathionyl-1,2-Dihydronaphthalene Glutathione-Lyase (Epoxide-Forming) | (1R,2S)-Naphthalene epoxide + GSH ⇌ (1R)-Hydroxy-(2R)-glutathionyl-1,2-dihydronaphthalene | cytosol | 2.5.1.18 | sar:SAR0971 or sjp:SJA_C1-19860 | -
1-Nitro-7-Glutathionyl-8-Hydroxy-7,8-Dihydronaphthalene Glutathione-Lyase (Epoxide-Forming) | GSH + 1-Nitronaphthalene-7,8-oxide ⇌ 1-Nitro-7-glutathionyl-8-hydroxy-7,8-dihydronaphthalene | cytosol | 2.5.1.18 | sar:SAR0971 or sjp:SJA_C1-19860 | -
1,2-Dihydronaphthalene-1,2-diol dehydrogenase | 1,2-Dihydronaphthalene-1,2-diol + NADP → 1,2-Naphthalenediol + NADPH + H+ | cytosol | 1.3.1.20 | pkb:B4V02_20495 | -

Genes: ssah:HSISS4_01053, btc:CT43_CH3435, ste:STER_0949, ene:ENT_01630, sar:SAR0971, sjp:SJA_C1-19860, pkb:B4V02_20495

Subsystem: Metabolism of xenobiotics by cytochrome P450